# Biosynthesis of secondary metabolites - Bergeyella porcorum (part 2 of 2)
KEGG pathway bpor01110
Organism: Bergeyella porcorum (Prokaryotes > Bacteria > Bacteroidota > Bergeyella)
Genes are placed on KEGG's reference pathway by orthology. The organism may not use every step.

Further reactions:
  L-Glutamine <=> Carbamoyl phosphate. 2 ATP + L-Glutamine + HCO3- + H2O <=> 2 ADP + Orthophosphate + L-Glutamate + Carbamoyl phosphate (R00575, EC 6.3.5.5). Catalysed by carbamoyl-phosphate synthase large subunit: carB (BPO_0285); carbamoyl-phosphate synthase small subunit: carA (BPO_0287).
  L-Arogenate <=> L-Phenylalanine. L-Arogenate <=> L-Phenylalanine + H2O + CO2 (R00691, EC 4.2.1.51). Catalysed by prephenate dehydratase: pheA2.
  trans,trans-Farnesyl diphosphate <=> di-trans,poly-cis-Undecaprenyl diphosphate. trans,trans-Farnesyl diphosphate + 8 Isopentenyl diphosphate <=> di-trans,poly-cis-Undecaprenyl diphosphate + 8 Diphosphate (R06447, EC 2.5.1.31). Catalysed by undecaprenyl diphosphate synthase: uppS (BPO_1904).
  trans,trans-Farnesyl diphosphate <=> all-trans-Octaprenyl diphosphate. trans,trans-Farnesyl diphosphate + 5 Isopentenyl diphosphate <=> all-trans-Octaprenyl diphosphate + 5 Diphosphate (R09248, EC 2.5.1.90). Catalysed by octaprenyl-diphosphate synthase: ispB (BPO_0461).
  Acyl-carrier protein + Malonyl-CoA <=> Malonyl-[acyl-carrier protein]. Malonyl-CoA + Acyl-carrier protein <=> CoA + Malonyl-[acyl-carrier protein] (R01626, EC 2.3.1.39). Catalysed by [acyl-carrier-protein] S-malonyltransferase: fabD (BPO_1832).
  Acetyl-CoA <=> Malonyl-CoA. ATP + Acetyl-CoA + HCO3- <=> ADP + Orthophosphate + Malonyl-CoA (R00742, EC 6.4.1.2). Catalysed by acetyl-CoA carboxylase, biotin carboxylase subunit: accC (BPO_0972); acetyl-CoA carboxylase carboxyl transferase subunit alpha: accA (BPO_0979); acetyl-CoA carboxylase carboxyl transferase subunit beta: accD (BPO_1692); acetyl-CoA carboxylase biotin carboxyl carrier protein: BPO_0971.
  Acetate <=> Acetyl-CoA. ATP + Acetate + CoA <=> AMP + Diphosphate + Acetyl-CoA (R00235, EC 6.2.1.1). Catalysed by acetyl-CoA synthetase: BPO_0379.
  Propanoyl-CoA + Acetyl-CoA <=> 2-Methylacetoacetyl-CoA. Propanoyl-CoA + Acetyl-CoA <=> CoA + 2-Methylacetoacetyl-CoA (R00927, EC 2.3.1.16). Catalysed by acetyl-CoA acyltransferase: BPO_0428.
  Malonyl-CoA <=> Dodecanoyl-[acyl-carrier protein]. Malonyl-CoA + Acetyl-CoA <=> Dodecanoyl-[acyl-carrier protein] (R11671). Catalysed by [acyl-carrier-protein] S-malonyltransferase: fabD.
  L-Aspartate <=> Oxaloacetate. L-Aspartate + 2-Oxoglutarate <=> Oxaloacetate + L-Glutamate (R00355, EC 2.6.1.1). Catalysed by aspartate aminotransferase: aspB.
  Oxaloacetate <=> Phosphoenolpyruvate. ATP + Oxaloacetate <=> ADP + Phosphoenolpyruvate + CO2 (R00341, EC 4.1.1.49). Catalysed by phosphoenolpyruvate carboxykinase (ATP): BPO_1834.
  Pyruvate <=> Phosphoenolpyruvate. ATP + Pyruvate <=> ADP + Phosphoenolpyruvate (R00200, EC 2.7.1.40). Catalysed by pyruvate kinase: pyk (BPO_0932).
  Pyruvate <=> Acetyl-CoA. Pyruvate + CoA + NAD+ <=> Acetyl-CoA + CO2 + NADH + H+ (R00209, EC 1.2.1.104). Catalysed by pyruvate dehydrogenase E1 component subunit alpha: pdhA (BPO_2374); pyruvate dehydrogenase E1 component subunit beta: pdhB (BPO_0689); dihydrolipoyl dehydrogenase: pdhD, BPO_0624; pyruvate dehydrogenase E2 component (dihydrolipoyllysine-residue acetyltransferase): BPO_2375.
  Sinapyl alcohol <=> Syringyl lignin (R03919, EC 1.11.1.21). Catalysed by catalase-peroxidase: katG (BPO_2365).
  L-Tyrosine <=> 3-(4-Hydroxyphenyl)pyruvate. L-Tyrosine + 2-Oxoglutarate <=> 3-(4-Hydroxyphenyl)pyruvate + L-Glutamate (R00734, EC 2.6.1.1). Catalysed by aspartate aminotransferase: aspB.
  Coniferyl alcohol <=> Guaiacyl lignin (R02596, EC 1.11.1.21). Catalysed by catalase-peroxidase: katG.
  4-Coumaryl alcohol <=> p-Hydroxyphenyl lignin (R04007, EC 1.11.1.21). Catalysed by catalase-peroxidase: katG.
  Dimethylallyl diphosphate <=> tRNA containing 6-isopentenyladenosine. Dimethylallyl diphosphate + tRNA adenine <=> Diphosphate + tRNA containing 6-isopentenyladenosine (R01122, EC 2.5.1.75). Catalysed by tRNA dimethylallyltransferase: miaA (BPO_0919).
  2-Oxoglutarate <=> Succinyl-CoA. 2-Oxoglutarate + CoA + NAD+ <=> Succinyl-CoA + CO2 + NADH + H+ (R08549, EC 1.2.1.105). Catalysed by 2-oxoglutarate dehydrogenase E1 component: sucA (BPO_0160); dihydrolipoyl dehydrogenase: pdhD, BPO_0624; 2-oxoglutarate dehydrogenase E2 component (dihydrolipoamide succinyltransferase): sucB (BPO_0161), sucB (BPO_2283).
  3-Phospho-D-glycerate <=> 3-Phospho-D-glyceroyl phosphate. ATP + 3-Phospho-D-glycerate <=> ADP + 3-Phospho-D-glyceroyl phosphate (R01512, EC 2.7.2.3). Catalysed by phosphoglycerate kinase: BPO_1422.
  3-Phospho-D-glycerate <=> 3-Phosphonooxypyruvate. 3-Phospho-D-glycerate + NAD+ <=> 3-Phosphonooxypyruvate + NADH + H+ (R01513, EC 1.1.1.95). Catalysed by D-3-phosphoglycerate dehydrogenase / 2-oxoglutarate reductase: serA (BPO_0489), serA (BPO_1016).
  L-Serine <=> Pyruvate. L-Serine <=> Pyruvate + Ammonia (R00220, EC 4.3.1.17). Catalysed by L-serine dehydratase: BPO_0356.
  O-Phospho-L-serine <=> 3-Phosphonooxypyruvate. O-Phospho-L-serine + 2-Oxoglutarate <=> 3-Phosphonooxypyruvate + L-Glutamate (R04173, EC 2.6.1.52). Catalysed by phosphoserine aminotransferase: serC (BPO_0488).
  L-Serine <=> L-Cysteine. L-Serine + Hydrogen sulfide <=> L-Cysteine + H2O (R00891, EC 4.2.1.22). Catalysed by cystathionine beta-synthase: BPO_0065.
  L-Serine <=> L-Cystathionine. L-Serine + L-Homocysteine <=> L-Cystathionine + H2O (R01290, EC 4.2.1.22). Catalysed by cystathionine beta-synthase: BPO_0065.
  L-Homocysteine <=> L-Methionine. 5-Methyltetrahydrofolate + L-Homocysteine <=> Tetrahydrofolate + L-Methionine (R00946, EC 2.1.1.13). Catalysed by 5-methyltetrahydrofolate--homocysteine methyltransferase: BPO_1975, BPO_1977.
  2-Oxo-5-methylthiopentanoic acid <=> Homomethionine. 2-Oxo-5-methylthiopentanoic acid + L-Amino acid <=> Homomethionine + 2-Oxo acid (R08622, EC 2.6.1.-). Catalysed by branched-chain amino acid aminotransferase: BPO_0271.
  2-Phospho-D-glycerate <=> Phosphoenolpyruvate. 2-Phospho-D-glycerate <=> Phosphoenolpyruvate + H2O (R00658, EC 4.2.1.11). Catalysed by enolase 1/2/3: BPO_0992.
  2-Phospho-D-glycerate <=> 3-Phospho-D-glycerate (R01518, EC 5.4.2.12). Catalysed by 2,3-bisphosphoglycerate-independent phosphoglycerate mutase: gpmI (BPO_0279).
  Ammonia <=> L-Glutamine. L-Glutamine + H2O <=> L-Glutamate + Ammonia (R00256, EC 6.3.5.5). Catalysed by carbamoyl-phosphate synthase large subunit: carB; carbamoyl-phosphate synthase small subunit: carA.
  L-Proline <=> (S)-1-Pyrroline-5-carboxylate. L-Proline + Quinone <=> (S)-1-Pyrroline-5-carboxylate + Hydroquinone (R01253, EC 1.5.5.2). Catalysed by proline dehydrogenase: BPO_0136.
  CDP-diacylglycerol <=> Phosphatidylserine. CDP-diacylglycerol + L-Serine <=> CMP + Phosphatidylserine (R01800, EC 2.7.8.8). Catalysed by CDP-diacylglycerol---serine O-phosphatidyltransferase: pssA (BPO_0680).
  Phosphatidylserine <=> Phosphatidylethanolamine. Phosphatidylserine <=> Phosphatidylethanolamine + CO2 (R02055, EC 4.1.1.65). Catalysed by phosphatidylserine decarboxylase: BPO_1581.
  Phosphatidate <=> CDP-diacylglycerol. CTP + Phosphatidate <=> Diphosphate + CDP-diacylglycerol (R01799, EC 2.7.7.41). Catalysed by phosphatidate cytidylyltransferase: BPO_1579.
  Phosphatidate <=> 1-Acyl-sn-glycerol 3-phosphate. Phosphatidate + CoA <=> 1-Acyl-sn-glycerol 3-phosphate + Acyl-CoA (R02241, EC 2.3.1.51). Catalysed by 1-acyl-sn-glycerol-3-phosphate acyltransferase: plsC (BPO_0712).
  1,2-Diacyl-sn-glycerol <=> Phosphatidate. ATP + 1,2-Diacyl-sn-glycerol <=> ADP + Phosphatidate (R02240, EC 2.7.1.107). Catalysed by diacylglycerol kinase (ATP): dgkA (BPO_2288).
  ADP <=> ATP. ATP + NDP <=> ADP + Nucleoside triphosphate (R00331, EC 2.7.4.6). Catalysed by nucleoside-diphosphate kinase: BPO_0246.
  L-Ornithine <=> L-Glutamate 5-semialdehyde. L-Ornithine + 2-Oxoglutarate <=> L-Glutamate 5-semialdehyde + L-Glutamate (R00667, EC 2.6.1.13). Catalysed by ornithine--oxo-acid transaminase: rocD (BPO_0973).
  sn-Glycerol 3-phosphate <=> Glycerone phosphate. sn-Glycerol 3-phosphate + NAD+ <=> Glycerone phosphate + NADH + H+ (R00842, EC 1.1.1.94). Catalysed by glycerol-3-phosphate dehydrogenase (NAD(P)+): gpsA (BPO_0887).
  sn-Glycerol 3-phosphate <=> Glycerone phosphate. sn-Glycerol 3-phosphate + NADP+ <=> Glycerone phosphate + NADPH + H+ (R00844, EC 1.1.1.94). Catalysed by glycerol-3-phosphate dehydrogenase (NAD(P)+): gpsA.
  D-Ribulose 5-phosphate <=> D-Xylulose 5-phosphate (R01529, EC 5.1.3.1). Catalysed by ribulose-phosphate 3-epimerase: BPO_0266.
  2-Polyprenyl-6-methoxy-1,4-benzoquinone <=> 2-Polyprenyl-3-methyl-6-methoxy-1,4-benzoquinone. 2-Polyprenyl-6-methoxy-1,4-benzoquinone + S-Adenosyl-L-methionine <=> 2-Polyprenyl-3-methyl-6-methoxy-1,4-benzoquinone + S-Adenosyl-L-homocysteine (R08774). Catalysed by demethylmenaquinone methyltransferase / 2-methoxy-6-polyprenyl-1,4-benzoquinol methylase: ubiE.
  D-Fructose 6-phosphate <=> D-Fructose 1,6-bisphosphate. ATP + D-Fructose 6-phosphate <=> ADP + D-Fructose 1,6-bisphosphate (R00756, EC 2.7.1.11). Catalysed by 6-phosphofructokinase 1: pfkA (BPO_2097).
  D-Fructose 1,6-bisphosphate <=> Glycerone phosphate + D-Glyceraldehyde 3-phosphate (R01068, EC 4.1.2.13). Catalysed by fructose-bisphosphate aldolase, class II: fbaA (BPO_1693).
  D-Glyceraldehyde 3-phosphate <=> Glycerone phosphate (R01015, EC 5.3.1.1). Catalysed by triosephosphate isomerase (TIM): tpiA (BPO_2111).
  D-Glyceraldehyde 3-phosphate <=> 3-Phospho-D-glyceroyl phosphate. D-Glyceraldehyde 3-phosphate + Orthophosphate + NAD+ <=> 3-Phospho-D-glyceroyl phosphate + NADH + H+ (R01061, EC 1.2.1.12). Catalysed by glyceraldehyde 3-phosphate dehydrogenase (phosphorylating): gapA (BPO_2095).
  D-Glyceraldehyde 3-phosphate + D-Fructose 6-phosphate <=> D-Erythrose 4-phosphate + D-Xylulose 5-phosphate. D-Fructose 6-phosphate + D-Glyceraldehyde 3-phosphate <=> D-Erythrose 4-phosphate + D-Xylulose 5-phosphate (R01067, EC 2.2.1.1). Catalysed by transketolase: BPO_0662, BPO_0663.
  D-Glyceraldehyde 3-phosphate + Sedoheptulose 7-phosphate <=> D-Xylulose 5-phosphate + D-Ribose 5-phosphate. Sedoheptulose 7-phosphate + D-Glyceraldehyde 3-phosphate <=> D-Ribose 5-phosphate + D-Xylulose 5-phosphate (R01641, EC 2.2.1.1). Catalysed by transketolase: BPO_0662, BPO_0663.
  D-Ribose 5-phosphate <=> 5-Phospho-alpha-D-ribose 1-diphosphate. ATP + D-Ribose 5-phosphate <=> AMP + 5-Phospho-alpha-D-ribose 1-diphosphate (R01049, EC 2.7.6.1). Catalysed by ribose-phosphate pyrophosphokinase: prsA (BPO_1476).
  D-Ribose 5-phosphate <=> D-Ribulose 5-phosphate (R01056, EC 5.3.1.6). Catalysed by ribose 5-phosphate isomerase B: rpiB (BPO_1419).
  D-Glyceraldehyde 3-phosphate + Sedoheptulose 7-phosphate <=> D-Erythrose 4-phosphate + D-Fructose 6-phosphate. Sedoheptulose 7-phosphate + D-Glyceraldehyde 3-phosphate <=> D-Erythrose 4-phosphate + D-Fructose 6-phosphate (R08575, EC 2.2.1.2). Catalysed by transaldolase: BPO_0644.
  D-Fructose 6-phosphate <=> D-Fructose 1,6-bisphosphate. D-Fructose 1,6-bisphosphate + H2O <=> D-Fructose 6-phosphate + Orthophosphate (R00762, EC 3.1.3.11). Catalysed by fructose-1,6-bisphosphatase I: fbp (BPO_0718).
  2-Oxoadipate <=> Glutaryl-CoA. 2-Oxoadipate + CoA + NAD+ <=> Glutaryl-CoA + CO2 + NADH + H+ (R01933, EC 1.2.1.-). Catalysed by dihydrolipoyl dehydrogenase: pdhD, BPO_0624; 2-oxoglutarate dehydrogenase E2 component (dihydrolipoamide succinyltransferase): sucB.
  Glutaryl-CoA <=> Crotonoyl-CoA. Glutaryl-CoA + Electron-transferring flavoprotein <=> Crotonoyl-CoA + Reduced electron-transferring flavoprotein + CO2 (R02488, EC 1.3.8.6). Catalysed by glutaryl-CoA dehydrogenase: gcdH (BPO_0350).
  Chlortetracycline <=> 11a-Hydroxy-7-chlortetracycline. Chlortetracycline + NADPH + H+ + Oxygen <=> 11a-Hydroxy-7-chlortetracycline + NADP+ + H2O (R11526, EC 1.14.13.231). Catalysed by tetracycline 11a-monooxygenase, tetracycline resistance protein: BPO_2231, BPO_2249, BPO_2256.
  Indole <=> L-Tryptophan. L-Serine + Indole <=> L-Tryptophan + H2O (R00674, EC 4.2.1.20). Catalysed by tryptophan synthase alpha chain: trpA; tryptophan synthase beta chain: trpB.
  L-Arginine <=> Agmatine. L-Arginine <=> Agmatine + CO2 (R00566, EC 4.1.1.19). Catalysed by arginine decarboxylase: speA (BPO_0648).
  Prephenate <=> 3-(4-Hydroxyphenyl)pyruvate. Prephenate + NAD+ <=> 3-(4-Hydroxyphenyl)pyruvate + CO2 + NADH + H+ (R01728, EC 1.3.1.12). Catalysed by prephenate dehydrogenase: tyrA2 (BPO_2301).
  Isocitrate <=> Oxalosuccinate. Isocitrate + NADP+ <=> Oxalosuccinate + NADPH + H+ (R01899, EC 1.1.1.42). Catalysed by isocitrate dehydrogenase: icd (BPO_0413).
  Oxalosuccinate <=> 2-Oxoglutarate. Oxalosuccinate <=> 2-Oxoglutarate + CO2 (R00268, EC 1.1.1.42). Catalysed by isocitrate dehydrogenase: icd.
  (S)-Malate <=> Fumarate. (S)-Malate <=> Fumarate + H2O (R01082, EC 4.2.1.2). Catalysed by fumarate hydratase, class I: BPO_1712.
  D-Glucose 1-phosphate <=> alpha-D-Glucose 6-phosphate (R00959, EC 5.4.2.2). Catalysed by phosphoglucomutase: BPO_0218.
  D-Glucose 1-phosphate <=> D-Glucose 6-phosphate (R08639, EC 5.4.2.2). Catalysed by phosphoglucomutase: BPO_0218.
  D-Glucose 6-phosphate <=> D-Glucose. ATP + D-Glucose <=> ADP + D-Glucose 6-phosphate (R00299, EC 2.7.1.2). Catalysed by glucokinase: glk (BPO_0359); glucokinase: glk (BPO_1473).
  Starch <=> D-Glucose 1-phosphate. Starch + Orthophosphate <=> Amylose + D-Glucose 1-phosphate (R02111, EC 2.4.1.1). Catalysed by glycogen phosphorylase: glgP (BPO_0782); 4-alpha-glucanotransferase: malQ (BPO_0922).
  Starch <=> Maltose + Dextrin. Starch <=> Dextrin + Maltose (R02112, EC 3.2.1.1). Catalysed by alpha-amylase: BPO_0041.
  Maltodextrin <=> Maltose. Maltodextrin + H2O <=> Maltose (R11262, EC 3.2.1.1). Catalysed by alpha-amylase: BPO_0041.
  Succinate <=> Succinyl-CoA. ATP + Succinate + CoA <=> ADP + Orthophosphate + Succinyl-CoA (R00405, EC 6.2.1.5). Catalysed by succinyl-CoA synthetase alpha subunit: sucD (BPO_2104); succinyl-CoA synthetase beta subunit: sucC (BPO_0610).
  Succinate <=> Fumarate. Quinone + Succinate <=> Hydroquinone + Fumarate (R02164, EC 1.3.5.1). Catalysed by succinate dehydrogenase flavoprotein subunit: BPO_1998; succinate dehydrogenase iron-sulfur subunit: BPO_1999; succinate dehydrogenase cytochrome b subunit: BPO_1997.
  L-Threonine <=> Glycine. L-Threonine <=> Glycine + Acetaldehyde (R00751, EC 4.1.2.48). Catalysed by threonine aldolase: ltaE (BPO_0182).
  Penicillin <=> Penicilloic acid. Penicillin + H2O <=> Penicilloic acid (R06363, EC 3.5.2.6). Catalysed by beta-lactamase class A: penP (BPO_2056).
  Fe-coproporphyrin III <=> Coproporphyrin III. Fe-coproporphyrin III + 2 H+ <=> Coproporphyrin III + Fe2+ (R11329, EC 4.99.1.9). Catalysed by protoporphyrin/coproporphyrin ferrochelatase: hemH.
  Aminofructose 6-phosphate <=> Iminoerythrose 4-phosphate. Aminofructose 6-phosphate + D-Ribose 5-phosphate <=> Iminoerythrose 4-phosphate + Sedoheptulose 7-phosphate (R06590, EC 2.2.1.1). Catalysed by transketolase: BPO_0662, BPO_0663.
  AMP <=> ADP. ATP + AMP <=> 2 ADP (R00127, EC 2.7.4.3). Catalysed by adenylate kinase: BPO_0335.
  IMP <=> 1-(5'-Phosphoribosyl)-5-formamido-4-imidazolecarboxamide. IMP + H2O <=> 1-(5'-Phosphoribosyl)-5-formamido-4-imidazolecarboxamide (R01127, EC 3.5.4.10). Catalysed by phosphoribosylaminoimidazolecarboxamide formyltransferase / IMP cyclohydrolase: purH (BPO_0373).
  IMP <=> Xanthosine 5'-phosphate. IMP + NAD+ + H2O <=> Xanthosine 5'-phosphate + NADH + H+ (R01130, EC 1.1.1.205). Catalysed by IMP dehydrogenase: guaB (BPO_1934).
  Xanthosine 5'-phosphate <=> Xanthine. Xanthosine 5'-phosphate + Diphosphate <=> Xanthine + 5-Phospho-alpha-D-ribose 1-diphosphate (R02142, EC 2.4.2.8). Catalysed by hypoxanthine phosphoribosyltransferase: hprT (BPO_0334).
  Xanthosine 5'-phosphate <=> Xanthosine. Xanthosine 5'-phosphate + H2O <=> Xanthosine + Orthophosphate (R02719, EC 3.1.3.5). Catalysed by 5'-nucleotidase: BPO_0790, BPO_0893; 5'/3'-nucleotidase: surE (BPO_1199).
  Xanthosine <=> Xanthine. Xanthosine + Orthophosphate <=> Xanthine + alpha-D-Ribose 1-phosphate (R02297, EC 2.4.2.1). Catalysed by purine-nucleoside phosphorylase: punA (BPO_2139); purine-nucleoside phosphorylase: deoD (BPO_0770).
  L-Asparagine <=> L-Aspartate. L-Asparagine + H2O <=> L-Aspartate + Ammonia (R00485, EC 3.5.1.1). Catalysed by L-asparaginase: BPO_0638.
  5-Phosphoribosylamine <=> 5-Phospho-alpha-D-ribose 1-diphosphate. 5-Phosphoribosylamine + Diphosphate + L-Glutamate <=> L-Glutamine + 5-Phospho-alpha-D-ribose 1-diphosphate + H2O (R01072, EC 2.4.2.14). Catalysed by amidophosphoribosyltransferase: purF (BPO_0367).
  L-Leucine <=> 4-Methyl-2-oxopentanoate. L-Leucine + 2-Oxoglutarate <=> 4-Methyl-2-oxopentanoate + L-Glutamate (R01090, EC 2.6.1.42). Catalysed by branched-chain amino acid aminotransferase: BPO_0271.
  Butanoyl-CoA <=> Crotonoyl-CoA. Butanoyl-CoA + NAD+ <=> Crotonoyl-CoA + NADH + H+ (R01171, EC 1.3.1.44). Catalysed by enoyl-[acyl-carrier protein] reductase / trans-2-enoyl-CoA reductase (NAD+): BPO_2350.
  beta-D-Glucose <=> beta-D-Glucose 6-phosphate. ATP + beta-D-Glucose <=> ADP + beta-D-Glucose 6-phosphate (R01600, EC 2.7.1.2). Catalysed by glucokinase: glk; glucokinase: glk.
  alpha-D-Glucose <=> alpha-D-Glucose 6-phosphate. ATP + alpha-D-Glucose <=> ADP + alpha-D-Glucose 6-phosphate (R01786, EC 2.7.1.2). Catalysed by glucokinase: glk; glucokinase: glk.
  N-Acetylornithine <=> N-Acetyl-L-glutamate 5-semialdehyde. N-Acetylornithine + 2-Oxoglutarate <=> N-Acetyl-L-glutamate 5-semialdehyde + L-Glutamate (R02283, EC 2.6.1.11). Catalysed by acetylornithine/N-succinyldiaminopimelate aminotransferase: BPO_2333.
  (S)-3-Hydroxybutanoyl-CoA <=> Crotonoyl-CoA. (S)-3-Hydroxybutanoyl-CoA <=> Crotonoyl-CoA + H2O (R03026, EC 4.2.1.150). Catalysed by short-chain-enoyl-CoA hydratase: crt (BPO_1004).
  5-Phosphoribosylamine <=> 5'-Phosphoribosylglycinamide. ATP + 5-Phosphoribosylamine + Glycine <=> ADP + Orthophosphate + 5'-Phosphoribosylglycinamide (R04144, EC 6.3.4.13). Catalysed by phosphoribosylamine---glycine ligase: purD (BPO_0372).
  5'-Phosphoribosylglycinamide <=> 5'-Phosphoribosyl-N-formylglycinamide. 10-Formyltetrahydrofolate + 5'-Phosphoribosylglycinamide <=> Tetrahydrofolate + 5'-Phosphoribosyl-N-formylglycinamide (R04325, EC 2.1.2.2). Catalysed by phosphoribosylglycinamide formyltransferase 1: purN (BPO_0375).
  2-(Formamido)-N1-(5'-phosphoribosyl)acetamidine <=> Aminoimidazole ribotide. ATP + 2-(Formamido)-N1-(5'-phosphoribosyl)acetamidine <=> ADP + Orthophosphate + Aminoimidazole ribotide (R04208, EC 6.3.3.1). Catalysed by phosphoribosylformylglycinamidine cyclo-ligase: purM (BPO_0376).
  5-Carboxyamino-1-(5-phospho-D-ribosyl)imidazole <=> 1-(5-Phospho-D-ribosyl)-5-amino-4-imidazolecarboxylate (R07405, EC 5.4.99.18). Catalysed by 5-(carboxyamino)imidazole ribonucleotide mutase: purE (BPO_2314).
  1-(5-Phospho-D-ribosyl)-5-amino-4-imidazolecarboxylate <=> 1-(5'-Phosphoribosyl)-5-amino-4-(N-succinocarboxamide)-imidazole. ATP + 1-(5-Phospho-D-ribosyl)-5-amino-4-imidazolecarboxylate + L-Aspartate <=> ADP + Orthophosphate + 1-(5'-Phosphoribosyl)-5-amino-4-(N-succinocarboxamide)-imidazole (R04591, EC 6.3.2.6). Catalysed by phosphoribosylaminoimidazole-succinocarboxamide synthase: purC (BPO_0368).
  1-(5'-Phosphoribosyl)-5-amino-4-(N-succinocarboxamide)-imidazole <=> 1-(5'-Phosphoribosyl)-5-amino-4-imidazolecarboxamide. 1-(5'-Phosphoribosyl)-5-amino-4-(N-succinocarboxamide)-imidazole <=> Fumarate + 1-(5'-Phosphoribosyl)-5-amino-4-imidazolecarboxamide (R04559, EC 4.3.2.2). Catalysed by adenylosuccinate lyase: purB (BPO_0616).
  1-(5'-Phosphoribosyl)-5-amino-4-imidazolecarboxamide <=> 1-(5'-Phosphoribosyl)-5-formamido-4-imidazolecarboxamide. 10-Formyltetrahydrofolate + 1-(5'-Phosphoribosyl)-5-amino-4-imidazolecarboxamide <=> Tetrahydrofolate + 1-(5'-Phosphoribosyl)-5-formamido-4-imidazolecarboxamide (R04560, EC 2.1.2.3). Catalysed by phosphoribosylaminoimidazolecarboxamide formyltransferase / IMP cyclohydrolase: purH.
  2-Octaprenyl-6-methoxy-1,4-benzoquinone <=> 2-Octaprenyl-3-methyl-6-methoxy-1,4-benzoquinone. 2-Octaprenyl-6-methoxy-1,4-benzoquinone + S-Adenosyl-L-methionine <=> 2-Octaprenyl-3-methyl-6-methoxy-1,4-benzoquinone + S-Adenosyl-L-homocysteine (R04990). Catalysed by demethylmenaquinone methyltransferase / 2-methoxy-6-polyprenyl-1,4-benzoquinol methylase: ubiE.
  Enzyme N6-(dihydrolipoyl)lysine + NAD+ <=> Enzyme N6-(lipoyl)lysine + NADH + H+ (R07618, EC 1.8.1.4). Catalysed by dihydrolipoyl dehydrogenase: pdhD, BPO_0624.

Modules complete in this genome:
  Tryptophan biosynthesis, chorismate => tryptophan (M00023)
  C10-C20 isoprenoid biosynthesis, bacteria (M00364)
  dTDP-L-Rha biosynthesis, Glc-1P => dTDP-L-Rha (M00793)
